# Cobalamin transport and metabolism - Citrobacter sp. CRE-46
KEGG pathway cie04980
Organism: Citrobacter sp. CRE-46 (Prokaryotes > Bacteria > Enterobacteria > Citrobacter)
Genes are placed on KEGG's reference pathway by orthology. The organism may not use every step.
Only part of this genome's gene assignments is listed here.
Class: Organismal Systems > Digestive system

## Interactions and regulation (reference wiring, genes placed by orthology)
* AN232_07865 [MMAB] activates Cob(II)alamin by binding.
* Cobamide coenzyme activates AN232_08760 [MUT].

## Genes
* AN232_02845: methionine synthase [K00548; EC 2.1.1.13]
* AN232_07865: cob(I)yrinic acid a,c-diamide adenosyltransferase [K00798; EC 2.5.1.17]
* AN232_08760: methylmalonyl-CoA mutase [K01847; EC 5.4.99.2]
